One subsystem of 1217704.0 (lanl/friendlyNets), a genome-scale metabolic model of Acinetobacter sp. NIPH 284: 10 reactions and 8 genes.
The model file names no subsystems; reactions are grouped by the subsystem or pathway that their identifiers have in BiGG, VMH, KEGG or MetaCyc, so a group may be only a fragment of its pathway.

reaction | equation | compartment | EC | gene rule | PMID
Thiamin hydrolase | H2O + Thiamin → 4-Methyl-5--2-hydroxyethyl-thiazole + H+ + Toxopyrimidine | cytosol | 3.5.99.2 | ENW84468.1 | -
ATP:4-amino-5-hydroxymethyl-2-methylpyrimidine 5-phosphotransferase | Toxopyrimidine + ATP → 4-Amino-5-phosphomethyl-2-methylpyrimidine + ADP + H+ | cytosol | 2.7.1.49 | ENW84153.1 | -
ATP:4-amino-2-methyl-5-phosphomethylpyrimidine phosphotransferase | ATP + H+ + 4-Amino-5-phosphomethyl-2-methylpyrimidine → ADP + 4-Amino-2-methyl-5-diphosphomethylpyrimidine | cytosol | 2.7.4.7 | ENW84153.1 | -
2-methyl-4-amino-5-hydroxymethylpyrimidine-diphosphate:4-methyl-5-(2-phosphoethyl)-thiazole 2-methyl-4-aminopyridine-5-methenyltransferase | 4-Methyl-5--2-phosphoethyl-thiazole + 4-Amino-2-methyl-5-diphosphomethylpyrimidine → Thiamine phosphate + PPi | cytosol | 2.5.1.3 | ENW83967.1 | -
ATP:thiamin-phosphate phosphotransferase | ATP + H+ + Thiamine phosphate → ADP + TPP | cytosol | 2.7.4.16 | ENW84566.1 | -
thiamine-phosphate diphosphorylase | 2-(2-Carboxy-4-methylthiazol-5-yl)ethyl phosphate + 2 H+ + 4-Amino-2-methyl-5-diphosphomethylpyrimidine → CO2 + PPi + Thiamine phosphate | cytosol | 2.5.1.3 | ENW83967.1 | -
thiC (gene name) | S-Adenosyl-L-methionine + AIR ⇌ CO + Formate + L-Methionine + H+ + 4-Amino-5-phosphomethyl-2-methylpyrimidine + 5'-Deoxyadenosine | cytosol | 4.1.99.17 | ENW79371.1 | -
ATP:4-methyl-5-(2-hydroxyethyl)-thiazole 2-phosphotransferase | ATP + 4-Methyl-5--2-hydroxyethyl-thiazole → ADP + H+ + 4-Methyl-5--2-phosphoethyl-thiazole | cytosol | 2.7.1.50 | ENW81586.1 | -
1-Deoxy-D-xylulose-5-phosphate pyruvate-lyase (carboxylating) | Pyruvate + H+ + Glyceraldehyde3-phosphate → CO2 + 1-deoxy-D-xylulose5-phosphate | cytosol | 2.2.1.7 | ENW84952.1 | -
glycine oxidase | O2 + Glycine → Iminoglycine + H2O2 | cytosol | 1.4.3.19 | ENW84078.1 | -

Genes: ENW83967.1, ENW84153.1, ENW84468.1, ENW84952.1, ENW81586.1, ENW84566.1, ENW84078.1, ENW79371.1

Subsystem: Thiamine metabolism